One subsystem of 1496.2543.PATRIC.KEGGprot.bhi (csbl/cdifficile_diet_interactions), a genome-scale metabolic model of an organism or community that the file does not name: 14 reactions and 21 genes.
The model file names no subsystems; reactions are grouped by the subsystem or pathway that their identifiers have in BiGG, VMH, KEGG or MetaCyc, so a group may be only a fragment of its pathway.
The model names genes by KEGG entries, such as tpk:JO40_03860. These are probably homologs, not this organism's own genes.

1. 4-imidazolone-5-propanoate amidohydrolase, EC 3.5.2.7
   4-Imidazolone-5-propanoate + H2O → N-Formimino-L-glutamate  (cytosol)
   Genes: tpk:JO40_03860 or abi:Aboo_1291

2. 5-Formiminotetrahydrofolate:L-glutamate N-formiminotransferase, EC 2.1.2.5
   5-Formiminotetrahydrofolate + L-Glutamate ⇌ N-Formimino-L-glutamate + Tetrahydrofolate  (cytosol)
   Genes: bbau:AEM51_01765

3. Phosphoribosyladenosine Triphosphate:Pyrophosphate Phosphoribosyltransferase, EC 2.4.2.17
   ATP + PRPP → PPi + H+ + Phosphoribosyl-ATP  (cytosol)
   Genes: cdc:CD196_1419 or cdf:CD630_15480

4. Phosphoribosyl-Atp Pyrophosphatase, EC 3.6.1.31
   Phosphoribosyl-ATP + H2O → Phosphoribosyl-AMP + PPi + 2 H+  (cytosol)
   Genes: cdc:CD196_1426

5. 1-(5-phospho-D-ribosyl)-AMP 1,6-hydrolase, EC 3.5.4.19
   H2O + Phosphoribosyl-AMP ⇌ phosphoribosylformiminoaicar-phosphate  (cytosol)
   Genes: cdc:CD196_1426

6. 1-(5-Phosphoribosyl)-5-[(5-Phosphoribosylamino)Methylideneamino]Imidazole-4-Carboxamide Ketol-Isomerase, EC 5.3.1.16
   phosphoribosylformiminoaicar-phosphate ⇌ phosphoribulosylformimino-AICAR-phosphate  (cytosol)
   Genes: cdc:CD196_1424

7. GLUTAMIDOTRANS-RXN, EC 2.4.2.-, 4.1.3.-, 4.3.2.10
   phosphoribulosylformimino-AICAR-phosphate + L-Glutamine → D-erythro-imidazol-glycerol-phosphate + L-Glutamate + H+ + AICAR  (cytosol)
   Genes: cdc:CD196_1425 or cdc:CD196_1423

8. 5-Amino-2-oxopentanoate:2-oxoglutarate aminotransferase, EC 2.6.1.9
   imidazole acetol-phosphate + L-Glutamate ⇌ 2-Oxoglutarate + L-histidinol-phosphate  (cytosol)
   Genes: cdf:CD630_15490 or cdc:CD196_2064 or tep:TepRe1_2041

9. HISTIDPHOS-RXN, EC 3.1.3.15
   L-histidinol-phosphate + H2O → L-Histidinol + Phosphate  (cytosol)
   Genes: cdc:CD196_0950 or pste:PSTEL_21570 or ert:EUR_24750 or cdc:CD196_2054 or meku:HUW50_06775 or cdc:CD196_0683

10. Histidinol dehydrogenase, EC 1.1.1.23
   NAD + L-Histidinol ⇌ NADH + H+ + L-Histidinal  (cytosol)
   Genes: cdf:CD630_15820

11. Histidinal dehydrogenase, EC 1.1.1.23
   L-Histidinal + H2O + NAD ⇌ L-Histidine + NADH + 2 H+  (cytosol)
   Genes: cdf:CD630_15820

12. D-erythro-1-(Imidazol-4-yl)glycerol 3-phosphate hydro-lyase, EC 4.2.1.19
   D-erythro-imidazol-glycerol-phosphate → H2O + imidazole acetol-phosphate  (cytosol)
   Genes: cdc:CD196_1422

13. Imidazole acetaldehyde:NAD+ oxidoreductase, EC 1.2.1.3
   Imidazole acetaldehyde + H2O + NAD ⇌ 4-Imidazoleacetate + NADH + 2 H+  (cytosol)
   Genes: cdc:CD196_2070

14. 4,5-Dihydro-4-oxo-5-imidazolepropanoate hydro-lyase, EC 4.2.1.49
   4-Imidazolone-5-propanoate ⇌ H2O + Urocanate  (cytosol)

Genes: cdc:CD196_0950, pste:PSTEL_21570, ert:EUR_24750, cdc:CD196_2054, meku:HUW50_06775, cdc:CD196_0683, bbau:AEM51_01765, tpk:JO40_03860, abi:Aboo_1291, cdc:CD196_1426, cdf:CD630_15490, cdc:CD196_2064, tep:TepRe1_2041, cdc:CD196_1419, cdf:CD630_15480, cdc:CD196_1425, cdc:CD196_1423, cdc:CD196_1422, cdc:CD196_2070, cdf:CD630_15820, cdc:CD196_1424

Subsystem: Histidine metabolism